Model Exported from COBRA Toolbox (hongzhonglu/yeast_GEM_multi_omics_analysis): Transport [erm, er]
Organism: Saccharomyces cerevisiae S288C
4 reactions.

reaction | equation | compartment | EC | gene rule | PMID
lignoceric acid transport, ER membrane-ER | lignoceric acid (s_2869) <=> lignoceric acid (s_1085) | cytoplasm | - | - | -
cerotic acid transport, ER membrane-ER | cerotic acid (s_2870) <=> cerotic acid (s_0507) | cytoplasm | - | - | -
ergosterol transport, ER-ER membrane | ergosterol (s_0667) <=> ergosterol (s_3441) | cytoplasm | - | - | -
phosphate transport, ER-ER membrane | phosphate (s_1323) => phosphate (s_2966) | cytoplasm | - | - | -